A KEGG organism pathway
Organism: Aliarcobacter skirrowii (Prokaryotes > Bacteria > Campylobacterota > Aliarcobacter)
The steps and any description are KEGG's general ones. This genome's genes are matched to them by orthology.

Reaction sequence 1
1) L-Glutamate => L-Glutamyl-tRNA(Glu). tRNA(Glu) + L-Glutamate + ATP <=> L-Glutamyl-tRNA(Glu) + Diphosphate + AMP (R05578, EC 6.1.1.17). Catalysed by glutamyl-tRNA synthetase: EI285_00240, EI285_04900.
2) L-Glutamyl-tRNA(Glu) => (S)-4-Amino-5-oxopentanoate. L-Glutamyl-tRNA(Glu) + NADPH + H+ <=> (S)-4-Amino-5-oxopentanoate + tRNA(Glu) + NADP+ (R04109, EC 1.2.1.70). Catalysed by glutamyl-tRNA reductase: EI285_01745.
3) (S)-4-Amino-5-oxopentanoate => 5-Aminolevulinate. 5-Aminolevulinate <=> (S)-4-Amino-5-oxopentanoate (R02272, EC 5.4.3.8). Catalysed by glutamate-1-semialdehyde 2,1-aminomutase: hemL (EI285_03315).
4) 5-Aminolevulinate => Porphobilinogen. 2 5-Aminolevulinate <=> Porphobilinogen + 2 H2O (R00036, EC 4.2.1.24). Catalysed by porphobilinogen synthase: hemB (EI285_05310).
5) Porphobilinogen => Hydroxymethylbilane. 4 Porphobilinogen + H2O <=> Hydroxymethylbilane + 4 Ammonia (R00084, EC 2.5.1.61). Catalysed by hydroxymethylbilane synthase: EI285_08250.
6) Hydroxymethylbilane => Uroporphyrinogen III. Hydroxymethylbilane <=> Uroporphyrinogen III + H2O (R03165, EC 4.2.1.75). Catalysed by uroporphyrinogen-III synthase: EI285_05070.
7) Uroporphyrinogen III => Coproporphyrinogen III. Uroporphyrinogen III <=> Coproporphyrinogen III + 4 CO2 (R03197, EC 4.1.1.37). Catalysed by uroporphyrinogen decarboxylase: EI285_06645.
8) Coproporphyrinogen III => Protoporphyrinogen IX. Coproporphyrinogen III + 2 S-Adenosyl-L-methionine <=> Protoporphyrinogen IX + 2 CO2 + 2 L-Methionine + 2 5'-Deoxyadenosine (R06895, EC 1.3.98.3). Catalysed by oxygen-independent coproporphyrinogen III oxidase: hemN (EI285_05610).
9) Protoporphyrinogen IX => Protoporphyrin. Protoporphyrinogen IX + 3 Acceptor <=> Protoporphyrin + 3 Reduced acceptor (R12605, EC 1.3.99.-). Catalysed by protoporphyrinogen IX oxidase: hemJ (EI285_00190).
10) Protoporphyrin => Heme. Protoporphyrin + Fe2+ <=> Heme + 2 H+ (R00310, EC 4.98.1.1). Catalysed by protoporphyrin/coproporphyrin ferrochelatase: EI285_07700.

Reaction sequence 2
1) UMP <=> UDP. ATP + UMP <=> ADP + UDP (R00158, EC 2.7.4.22). Catalysed by uridylate kinase: EI285_06280.
2) UDP <=> UTP. ATP + UDP <=> ADP + UTP (R00156, EC 2.7.4.6). Catalysed by nucleoside-diphosphate kinase: EI285_08290.
3) UTP => CTP. ATP + UTP + Ammonia <=> ADP + Orthophosphate + CTP (R00571, EC 6.3.4.2). Catalysed by CTP synthase: EI285_00620. Alternatively: ATP + UTP + L-Glutamine + H2O <=> ADP + Orthophosphate + CTP + L-Glutamate (R00573, EC 6.3.4.2). Catalysed by CTP synthase: EI285_00620.
4) CTP <=> CDP. ATP + CDP <=> ADP + CTP (R00570, EC 2.7.4.6). Catalysed by nucleoside-diphosphate kinase: EI285_08290.

Reaction sequence 3
1) L-Aspartate => Iminoaspartate. L-Aspartate + Oxygen <=> Iminoaspartate + Hydrogen peroxide (R00481, EC 1.4.3.16). Catalysed by L-aspartate oxidase: EI285_04680.
2) Iminoaspartate => Quinolinate. Quinolinate + 2 H2O + Orthophosphate <=> Iminoaspartate + Glycerone phosphate (R04292, EC 2.5.1.72). Catalysed by quinolinate synthase: nadA (EI285_01260).
3) Quinolinate => Nicotinate D-ribonucleotide. Nicotinate D-ribonucleotide + Diphosphate + CO2 <=> Quinolinate + 5-Phospho-alpha-D-ribose 1-diphosphate (R03348, EC 2.4.2.19). Catalysed by nicotinate-nucleotide pyrophosphorylase (carboxylating): EI285_01265.
4) Nicotinate D-ribonucleotide => Deamino-NAD+. ATP + Nicotinate D-ribonucleotide <=> Diphosphate + Deamino-NAD+ (R03005, EC 2.7.7.18). Catalysed by nicotinate-nucleotide adenylyltransferase: nadD (EI285_08770).
5) Deamino-NAD+ => NAD+. ATP + Deamino-NAD+ + Ammonia <=> AMP + Diphosphate + NAD+ (R00189, EC 6.3.1.5). Catalysed by NAD+ synthase: EI285_05190.

Reaction sequence 4
1) Pantothenate => D-4'-Phosphopantothenate. ATP + Pantothenate <=> ADP + D-4'-Phosphopantothenate (R03018, EC 2.7.1.33). Catalysed by type III pantothenate kinase: EI285_08445.
2) D-4'-Phosphopantothenate => (R)-4'-Phosphopantothenoyl-L-cysteine. CTP + D-4'-Phosphopantothenate + L-Cysteine <=> CMP + Diphosphate + (R)-4'-Phosphopantothenoyl-L-cysteine (R04231, EC 6.3.2.5). Catalysed by phosphopantothenoylcysteine decarboxylase / phosphopantothenate---cysteine ligase: coaBC (EI285_09040).
3) (R)-4'-Phosphopantothenoyl-L-cysteine => Pantetheine 4'-phosphate. (R)-4'-Phosphopantothenoyl-L-cysteine <=> Pantetheine 4'-phosphate + CO2 (R03269, EC 4.1.1.36). Catalysed by phosphopantothenoylcysteine decarboxylase / phosphopantothenate---cysteine ligase: coaBC.
4) Pantetheine 4'-phosphate => Dephospho-CoA. ATP + Pantetheine 4'-phosphate <=> Diphosphate + Dephospho-CoA (R03035, EC 2.7.7.3). Catalysed by pantetheine-phosphate adenylyltransferase: EI285_02985.
5) Dephospho-CoA => CoA. ATP + Dephospho-CoA <=> ADP + CoA (R00130, EC 2.7.1.24). Catalysed by dephospho-CoA kinase: EI285_00610.

Reaction sequence 5
1) Pimeloyl-[acyl-carrier protein] => 8-Amino-7-oxononanoate. Pimeloyl-[acyl-carrier protein] + L-Alanine <=> 8-Amino-7-oxononanoate + Acyl-carrier protein + CO2 (R10124, EC 2.3.1.47). Catalysed by 8-amino-7-oxononanoate synthase: EI285_08535.
2) New starting compound: Pimeloyl-CoA => 8-Amino-7-oxononanoate. Pimeloyl-CoA + L-Alanine <=> 8-Amino-7-oxononanoate + CoA + CO2 (R03210, EC 2.3.1.47). Catalysed by 8-amino-7-oxononanoate synthase: EI285_08535.
3) 8-Amino-7-oxononanoate => 7,8-Diaminononanoate. S-Adenosyl-L-methionine + 8-Amino-7-oxononanoate <=> S-Adenosyl-4-methylthio-2-oxobutanoate + 7,8-Diaminononanoate (R03231, EC 2.6.1.62). Catalysed by adenosylmethionine---8-amino-7-oxononanoate aminotransferase: EI285_02375.
4) 7,8-Diaminononanoate => Dethiobiotin. ATP + 7,8-Diaminononanoate + CO2 <=> ADP + Orthophosphate + Dethiobiotin (R03182, EC 6.3.3.3). Catalysed by dethiobiotin synthetase: bioD (EI285_07610).
5) Dethiobiotin => Biotin. Dethiobiotin + Sulfur donor + 2 S-Adenosyl-L-methionine + 2 e- + 2 H+ <=> Biotin + 2 L-Methionine + 2 5'-Deoxyadenosine (R01078, EC 2.8.1.6). Catalysed by biotin synthase: EI285_09295.

Reaction sequence 6
1) GTP => (8S)-3',8-Cyclo-7,8-dihydroguanosine 5'-triphosphate. GTP + S-Adenosyl-L-methionine + Reduced acceptor <=> (8S)-3',8-Cyclo-7,8-dihydroguanosine 5'-triphosphate + 5'-Deoxyadenosine + L-Methionine + Acceptor (R09394, EC 4.1.99.22). Catalysed by GTP 3',8-cyclase: moaA (EI285_01655).
2) (8S)-3',8-Cyclo-7,8-dihydroguanosine 5'-triphosphate => Precursor Z. (8S)-3',8-Cyclo-7,8-dihydroguanosine 5'-triphosphate + H2O <=> Precursor Z + Diphosphate (R11372, EC 4.6.1.17). Catalysed by cyclic pyranopterin monophosphate synthase: moaC (EI285_00730).
3) Precursor Z => Molybdopterin. Precursor Z + 2 Thiocarboxy-[sulfur-carrier protein] <=> Molybdopterin + 2 Sulfur-carrier protein (R09395, EC 2.8.1.12). Catalysed by molybdopterin synthase catalytic subunit: EI285_06565.
4) Molybdopterin => Adenylated molybdopterin. ATP + Molybdopterin <=> Diphosphate + Adenylated molybdopterin (R09726, EC 2.7.7.75). Catalysed by molybdopterin adenylyltransferase: EI285_05645.
5) Adenylated molybdopterin => Molybdoenzyme molybdenum cofactor. Adenylated molybdopterin + Molybdate <=> Molybdoenzyme molybdenum cofactor + AMP + H2O (R09735, EC 2.10.1.1). Catalysed by molybdopterin molybdotransferase: EI285_04590, EI285_05150.

Reaction sequence 7
1) Chorismate => 3-[(1-Carboxyvinyl)oxy]benzoate. Chorismate <=> 3-[(1-Carboxyvinyl)oxy]benzoate + H2O (R10666, EC 4.2.1.151). Catalysed by chorismate dehydratase: EI285_06575.
2) 3-[(1-Carboxyvinyl)oxy]benzoate => 6-Amino-6-deoxyfutalosine. S-Adenosyl-L-methionine + 3-[(1-Carboxyvinyl)oxy]benzoate + H2O <=> 6-Amino-6-deoxyfutalosine + L-Methionine + HCO3- (R10667, EC 2.5.1.120). Catalysed by aminodeoxyfutalosine synthase: mqnE (EI285_08550).
3) 6-Amino-6-deoxyfutalosine => Dehypoxanthine futalosine. 6-Amino-6-deoxyfutalosine + H2O <=> Dehypoxanthine futalosine + Adenine (R10668, EC 3.2.2.30). Catalysed by adenosylhomocysteine/aminodeoxyfutalosine nucleosidase: EI285_02560.
4) Dehypoxanthine futalosine => Cyclic dehypoxanthine futalosine. Dehypoxanthine futalosine + S-Adenosyl-L-methionine <=> Cyclic dehypoxanthine futalosine + 5'-Deoxyadenosine + L-Methionine (R08588, EC 1.21.98.1). Catalysed by cyclic dehypoxanthinyl futalosine synthase: EI285_04910.
5) Cyclic dehypoxanthine futalosine => 1,4-Dihydroxy-6-naphthoate. Cyclic dehypoxanthine futalosine <=> 1,4-Dihydroxy-6-naphthoate + Glycerone (R08589, EC 4.1.99.29). Catalysed by 5,8-dihydroxy-2-naphthoate synthase: EI285_09270.

Reaction sequence 8
1) IMP => N6-(1,2-Dicarboxyethyl)-AMP. GTP + IMP + L-Aspartate <=> GDP + Orthophosphate + N6-(1,2-Dicarboxyethyl)-AMP (R01135, EC 6.3.4.4). Catalysed by adenylosuccinate synthase: EI285_00560.
2) N6-(1,2-Dicarboxyethyl)-AMP => AMP. N6-(1,2-Dicarboxyethyl)-AMP <=> Fumarate + AMP (R01083, EC 4.3.2.2). Catalysed by adenylosuccinate lyase: EI285_00100.
3) AMP => ADP. ATP + AMP <=> 2 ADP (R00127, EC 2.7.4.3). Catalysed by adenylate kinase: EI285_03195, EI285_03200.
4) ADP => ATP. ATP + NDP <=> ADP + Nucleoside triphosphate (R00331, EC 2.7.4.6). Catalysed by nucleoside-diphosphate kinase: EI285_08290.

Reaction sequence 9 (genes listed for only part of it)
1) Malonyl-[acyl-carrier protein] => Malonyl-[acp] methyl ester. S-Adenosyl-L-methionine + Malonyl-[acyl-carrier protein] <=> S-Adenosyl-L-homocysteine + Malonyl-[acp] methyl ester (R09543, EC 2.1.1.197). Catalysed by malonyl-CoA O-methyltransferase: EI285_09400.
2) Malonyl-[acp] methyl ester => 3-Ketoglutaryl-[acp] methyl ester. Malonyl-[acp] methyl ester + Malonyl-[acyl-carrier protein] <=> 3-Ketoglutaryl-[acp] methyl ester + CO2 + Acyl-carrier protein (R10115, EC 2.3.1.179). Catalysed by 3-oxoacyl-[acyl-carrier-protein] synthase II: EI285_01370.
3) 3-Ketoglutaryl-[acp] methyl ester => 3-Hydroxyglutaryl-[acp] methyl ester. 3-Ketoglutaryl-[acp] methyl ester + NADPH + H+ <=> 3-Hydroxyglutaryl-[acp] methyl ester + NADP+ (R10116, EC 1.1.1.100). Catalysed by 3-oxoacyl-[acyl-carrier protein] reductase: fabG (EI285_01380).
4) 3-Hydroxyglutaryl-[acp] methyl ester => Enoylglutaryl-[acp] methyl ester. 3-Hydroxyglutaryl-[acp] methyl ester <=> Enoylglutaryl-[acp] methyl ester + H2O (R10117, EC 4.2.1.59). Catalysed by 3-hydroxyacyl-[acyl-carrier-protein] dehydratase: fabZ (EI285_09345).
5) Enoylglutaryl-[acp] methyl ester => Glutaryl-[acp] methyl ester. Enoylglutaryl-[acp] methyl ester + NADPH + H+ <=> Glutaryl-[acp] methyl ester + NADP+ (R10118, EC 1.3.1.10). Catalysed by enoyl-[acyl-carrier protein] reductase I: fabI (EI285_08790).
6) Glutaryl-[acp] methyl ester => 3-Ketopimeloyl-[acp] methyl ester. Glutaryl-[acp] methyl ester + Malonyl-[acyl-carrier protein] <=> 3-Ketopimeloyl-[acp] methyl ester + CO2 + Acyl-carrier protein (R10119, EC 2.3.1.179). Catalysed by 3-oxoacyl-[acyl-carrier-protein] synthase II: EI285_01370.
7) 3-Ketopimeloyl-[acp] methyl ester => 3-Hydroxypimeloyl-[acp] methyl ester. 3-Ketopimeloyl-[acp] methyl ester + NADPH + H+ <=> 3-Hydroxypimeloyl-[acp] methyl ester + NADP+ (R10120, EC 1.1.1.100). Catalysed by 3-oxoacyl-[acyl-carrier protein] reductase: fabG.
8) 3-Hydroxypimeloyl-[acp] methyl ester => Enoylpimeloyl-[acp] methyl ester. 3-Hydroxypimeloyl-[acp] methyl ester <=> Enoylpimeloyl-[acp] methyl ester + H2O (R10121, EC 4.2.1.59). Catalysed by 3-hydroxyacyl-[acyl-carrier-protein] dehydratase: fabZ.
9) Enoylpimeloyl-[acp] methyl ester => Pimeloyl-[acyl-carrier protein] methyl ester. Enoylpimeloyl-[acp] methyl ester + NADPH + H+ <=> Pimeloyl-[acyl-carrier protein] methyl ester + NADP+ (R10122, EC 1.3.1.10). Catalysed by enoyl-[acyl-carrier protein] reductase I: fabI.
10) Pimeloyl-[acyl-carrier protein] methyl ester => Pimeloyl-[acyl-carrier protein]. Reaction R09725. No gene is listed for this step.

Reaction sequence 10 (genes listed for only part of it)
1) GTP => 2,5-Diamino-6-(5-phospho-D-ribosylamino)pyrimidin-4(3H)-one. GTP + 4 H2O <=> Formate + 2,5-Diamino-6-(5-phospho-D-ribosylamino)pyrimidin-4(3H)-one + 2 Orthophosphate (R00425, EC 3.5.4.25). Catalysed by GTP cyclohydrolase II: ribA (EI285_05305); 3,4-dihydroxy 2-butanone 4-phosphate synthase / GTP cyclohydrolase II: EI285_04835.
2) 2,5-Diamino-6-(5-phospho-D-ribosylamino)pyrimidin-4(3H)-one => 5-Amino-6-(5'-phosphoribosylamino)uracil. 2,5-Diamino-6-(5-phospho-D-ribosylamino)pyrimidin-4(3H)-one + H2O <=> 5-Amino-6-(5'-phosphoribosylamino)uracil + Ammonia (R03459, EC 3.5.4.26). Catalysed by diaminohydroxyphosphoribosylaminopyrimidine deaminase / 5-amino-6-(5-phosphoribosylamino)uracil reductase: ribD (EI285_01315).
3) 5-Amino-6-(5'-phosphoribosylamino)uracil => 5-Amino-6-(5'-phospho-D-ribitylamino)uracil. 5-Amino-6-(5'-phospho-D-ribitylamino)uracil + NADP+ <=> 5-Amino-6-(5'-phosphoribosylamino)uracil + NADPH + H+ (R03458, EC 1.1.1.193). Catalysed by diaminohydroxyphosphoribosylaminopyrimidine deaminase / 5-amino-6-(5-phosphoribosylamino)uracil reductase: ribD.
4) 5-Amino-6-(5'-phospho-D-ribitylamino)uracil => 5-Amino-6-(1-D-ribitylamino)uracil. Reaction R07280. No gene is listed for this step.
5) New starting compound: D-Ribulose 5-phosphate => L-3,4-Dihydroxybutan-2-one 4-phosphate. D-Ribulose 5-phosphate <=> L-3,4-Dihydroxybutan-2-one 4-phosphate + Formate (R07281, EC 4.1.99.12). Catalysed by 3,4-dihydroxy 2-butanone 4-phosphate synthase / GTP cyclohydrolase II: EI285_04835.
6) 5-Amino-6-(1-D-ribitylamino)uracil + L-3,4-Dihydroxybutan-2-one 4-phosphate => 6,7-Dimethyl-8-(D-ribityl)lumazine. 5-Amino-6-(1-D-ribitylamino)uracil + L-3,4-Dihydroxybutan-2-one 4-phosphate <=> 6,7-Dimethyl-8-(D-ribityl)lumazine + 2 H2O + Orthophosphate (R04457, EC 2.5.1.78). Catalysed by 6,7-dimethyl-8-ribityllumazine synthase: EI285_03970.
7) 6,7-Dimethyl-8-(D-ribityl)lumazine => Riboflavin. 2 6,7-Dimethyl-8-(D-ribityl)lumazine <=> Riboflavin + 5-Amino-6-(1-D-ribitylamino)uracil (R00066, EC 2.5.1.9). Catalysed by riboflavin synthase: ribE (EI285_09320).
8) Riboflavin => FMN. ATP + Riboflavin <=> ADP + FMN (R00549, EC 2.7.1.26). Catalysed by riboflavin kinase / FMN adenylyltransferase: EI285_04045.
9) FMN => FAD. ATP + FMN <=> Diphosphate + FAD (R00161, EC 2.7.7.2). Catalysed by riboflavin kinase / FMN adenylyltransferase: EI285_04045.

Reaction sequence 11 (genes listed for only part of it)
1) L-Glutamyl-tRNA(Glu) => (S)-4-Amino-5-oxopentanoate. Reaction R04109 (EI285_01745), as in step 2 of reaction sequence 1.
2) (S)-4-Amino-5-oxopentanoate => 5-Aminolevulinate. Reaction R02272 (hemL), as in step 3 of reaction sequence 1.
3) 5-Aminolevulinate => Porphobilinogen. Reaction R00036 (hemB), as in step 4 of reaction sequence 1.
4) Porphobilinogen => Hydroxymethylbilane. Reaction R00084 (EI285_08250), as in step 5 of reaction sequence 1.
5) Hydroxymethylbilane => Uroporphyrinogen III. Reaction R03165 (EI285_05070), as in step 6 of reaction sequence 1.
6) Uroporphyrinogen III => Precorrin 2. 2 S-Adenosyl-L-methionine + Uroporphyrinogen III <=> 2 S-Adenosyl-L-homocysteine + Precorrin 2 (R03194, EC 2.1.1.107). Catalysed by uroporphyrin-III C-methyltransferase: cobA (EI285_02115).
7) Precorrin 2 => Sirohydrochlorin. Precorrin 2 + NAD+ <=> Sirohydrochlorin + NADH + H+ (R03947, EC 1.3.1.76). Catalysed by precorrin-2 dehydrogenase: EI285_02105.
8) Sirohydrochlorin => Siroheme. Reaction R02864. No gene is listed for this step.

Reaction sequence 12 (genes listed for only part of it)
1) Sulfur-carrier protein => Adenylyl-[sulfur-carrier protein]. Reaction R07459. No gene is listed for this step.
2) Adenylyl-[sulfur-carrier protein] => Thiocarboxy-[sulfur-carrier protein]. [Enzyme]-S-sulfanylcysteine + Adenylyl-[sulfur-carrier protein] + Reduced acceptor <=> AMP + Thiocarboxy-[sulfur-carrier protein] + [Enzyme]-cysteine + Acceptor (R07461, EC 2.8.1.4). Catalysed by tRNA uracil 4-sulfurtransferase: thiI (EI285_04115).
3) New starting compound: L-Tyrosine => Iminoglycine. L-Tyrosine + S-Adenosyl-L-methionine + Reduced acceptor <=> Iminoglycine + 4-Cresol + 5'-Deoxyadenosine + L-Methionine + Acceptor (R10246, EC 4.1.99.19). Catalysed by 2-iminoacetate synthase: thiH (EI285_00380).
4) 1-Deoxy-D-xylulose 5-phosphate + Iminoglycine + Thiocarboxy-[sulfur-carrier protein] => 2-[(2R,5Z)-2-Carboxy-4-methylthiazol-5(2H)-ylidene]ethyl phosphate. Reaction R10247. No gene is listed for this step.
5) 2-[(2R,5Z)-2-Carboxy-4-methylthiazol-5(2H)-ylidene]ethyl phosphate => 2-(2-Carboxy-4-methylthiazol-5-yl)ethyl phosphate. Reaction R09977. No gene is listed for this step.
6) New starting compound: Aminoimidazole ribotide => 4-Amino-2-methyl-5-(phosphooxymethyl)pyrimidine. Aminoimidazole ribotide + S-Adenosyl-L-methionine <=> 4-Amino-2-methyl-5-(phosphooxymethyl)pyrimidine + 5'-Deoxyadenosine + L-Methionine + Formate + CO (R03472, EC 4.1.99.17). Catalysed by phosphomethylpyrimidine synthase: thiC (EI285_00395).
7) 4-Amino-2-methyl-5-(phosphooxymethyl)pyrimidine => 4-Amino-5-hydroxymethyl-2-methylpyrimidine diphosphate. ATP + 4-Amino-2-methyl-5-(phosphooxymethyl)pyrimidine <=> ADP + 4-Amino-5-hydroxymethyl-2-methylpyrimidine diphosphate (R04509, EC 2.7.4.7). Catalysed by hydroxymethylpyrimidine/phosphomethylpyrimidine kinase: thiD (EI285_00410).
8) 4-Amino-5-hydroxymethyl-2-methylpyrimidine diphosphate + 2-(2-Carboxy-4-methylthiazol-5-yl)ethyl phosphate => Thiamin monophosphate. 4-Amino-5-hydroxymethyl-2-methylpyrimidine diphosphate + 2-(2-Carboxy-4-methylthiazol-5-yl)ethyl phosphate <=> Thiamin monophosphate + Diphosphate + CO2 (R10712, EC 2.5.1.3). Catalysed by thiamine-phosphate pyrophosphorylase: EI285_02030.
9) Thiamin monophosphate => Thiamin diphosphate. ATP + Thiamin monophosphate <=> ADP + Thiamin diphosphate (R00617, EC 2.7.4.16). Catalysed by thiamine-monophosphate kinase: EI285_06855.

Reaction sequence 13
1) L-Glutamine => Carbamoyl phosphate. 2 ATP + L-Glutamine + HCO3- + H2O <=> 2 ADP + Orthophosphate + L-Glutamate + Carbamoyl phosphate (R00575, EC 6.3.5.5). Catalysed by carbamoyl-phosphate synthase large subunit: EI285_06110; carbamoyl-phosphate synthase small subunit: EI285_00550.
2) Carbamoyl phosphate => N-Carbamoyl-L-aspartate. Carbamoyl phosphate + L-Aspartate <=> Orthophosphate + N-Carbamoyl-L-aspartate (R01397, EC 2.1.3.2). Catalysed by aspartate carbamoyltransferase catalytic subunit: EI285_01535.
3) N-Carbamoyl-L-aspartate => (S)-Dihydroorotate. (S)-Dihydroorotate + H2O <=> N-Carbamoyl-L-aspartate (R01993, EC 3.5.2.3). Catalysed by dihydroorotase: EI285_00980.
4) (S)-Dihydroorotate => Orotate. (S)-Dihydroorotate + Quinone <=> Orotate + Hydroquinone (R01868, EC 1.3.5.2). Catalysed by dihydroorotate dehydrogenase: EI285_02735.
5) Orotate + 5-Phospho-alpha-D-ribose 1-diphosphate => Orotidine 5'-phosphate. Orotidine 5'-phosphate + Diphosphate <=> Orotate + 5-Phospho-alpha-D-ribose 1-diphosphate (R01870, EC 2.4.2.10). Catalysed by orotate phosphoribosyltransferase: EI285_09415.
6) Orotidine 5'-phosphate => UMP. Orotidine 5'-phosphate <=> UMP + CO2 (R00965, EC 4.1.1.23). Catalysed by orotidine-5'-phosphate decarboxylase: EI285_03960.

Reaction sequence 14 (genes listed for only part of it)
1) L-Valine <=> 3-Methyl-2-oxobutanoic acid. L-Valine + 2-Oxoglutarate <=> 3-Methyl-2-oxobutanoic acid + L-Glutamate (R01214, EC 2.6.1.42). Catalysed by branched-chain amino acid aminotransferase: EI285_00465.
2) 3-Methyl-2-oxobutanoic acid => 2-Dehydropantoate. 5,10-Methylenetetrahydrofolate + 3-Methyl-2-oxobutanoic acid + H2O <=> Tetrahydrofolate + 2-Dehydropantoate (R01226, EC 2.1.2.11). Catalysed by 3-methyl-2-oxobutanoate hydroxymethyltransferase: panB (EI285_07145).
3) 2-Dehydropantoate => (R)-Pantoate. Reaction R02472. No gene is listed for this step.
4) New starting compound: L-Aspartate => beta-Alanine. L-Aspartate <=> beta-Alanine + CO2 (R00489, EC 4.1.1.11). Catalysed by aspartate 1-decarboxylase: EI285_01965.
5) (R)-Pantoate + beta-Alanine => Pantothenate. ATP + (R)-Pantoate + beta-Alanine <=> AMP + Diphosphate + Pantothenate (R02473, EC 6.3.2.1). Catalysed by pantoate--beta-alanine ligase: EI285_01065.

Reaction sequence 15 (genes listed for only part of it)
1) D-Erythrose 4-phosphate <=> 4-Phospho-D-erythronate. Reaction R01825. No gene is listed for this step.
2) 4-Phospho-D-erythronate <=> 2-Oxo-3-hydroxy-4-phosphobutanoate. Reaction R04210. No gene is listed for this step.
3) 2-Oxo-3-hydroxy-4-phosphobutanoate <=> O-Phospho-4-hydroxy-L-threonine. Reaction R05085. No gene is listed for this step.
4) O-Phospho-4-hydroxy-L-threonine => 2-Amino-3-oxo-4-phosphonooxybutyrate. O-Phospho-4-hydroxy-L-threonine + NAD+ <=> 2-Amino-3-oxo-4-phosphonooxybutyrate + NADH + H+ (R05681, EC 1.1.1.262). Catalysed by 4-hydroxythreonine-4-phosphate dehydrogenase: EI285_06960.
5) 2-Amino-3-oxo-4-phosphonooxybutyrate => 3-Amino-2-oxopropyl phosphate. 2-Amino-3-oxo-4-phosphonooxybutyrate <=> 3-Amino-2-oxopropyl phosphate + CO2 (R07406, EC 1.1.1.262). Catalysed by 4-hydroxythreonine-4-phosphate dehydrogenase: EI285_06960.
6) 3-Amino-2-oxopropyl phosphate => Pyridoxine phosphate. 3-Amino-2-oxopropyl phosphate + 1-Deoxy-D-xylulose 5-phosphate <=> Pyridoxine phosphate + Orthophosphate + 2 H2O (R05838, EC 2.6.99.2). Catalysed by pyridoxine 5-phosphate synthase: EI285_06955.
7) Pyridoxine phosphate => Pyridoxal phosphate. Pyridoxine phosphate + Oxygen <=> Hydrogen peroxide + Pyridoxal phosphate (R00278, EC 1.4.3.5). Catalysed by pyridoxamine 5'-phosphate oxidase: pdxH (EI285_02820).

Reaction sequence 16 (genes listed for only part of it)
1) Tetrahydrofolate => 5,10-Methylenetetrahydrofolate. 5,10-Methylenetetrahydrofolate + Glycine + H2O <=> Tetrahydrofolate + L-Serine (R00945, EC 2.1.2.1). Catalysed by glycine hydroxymethyltransferase: EI285_03495, EI285_06940.
2) 5,10-Methylenetetrahydrofolate <=> 5,10-Methenyltetrahydrofolate. 5,10-Methylenetetrahydrofolate + NADP+ <=> 5,10-Methenyltetrahydrofolate + NADPH (R01220, EC 1.5.1.5). Catalysed by methylenetetrahydrofolate dehydrogenase (NADP+) / methenyltetrahydrofolate cyclohydrolase: folD (EI285_06330).
3) 5,10-Methenyltetrahydrofolate <=> 10-Formyltetrahydrofolate. 5,10-Methenyltetrahydrofolate + H2O <=> 10-Formyltetrahydrofolate + H+ (R01655, EC 3.5.4.9). Catalysed by methylenetetrahydrofolate dehydrogenase (NADP+) / methenyltetrahydrofolate cyclohydrolase: folD.
4) 10-Formyltetrahydrofolate => Tetrahydrofolate. Reaction R00943. No gene is listed for this step.

Reaction sequence 17 (genes listed for only part of it)
1) Octanoyl-[acp] => [Lipoyl-carrier protein E2]-N6-octanoyl-L-lysine. Reaction R12427. No gene is listed for this step.
2) [Lipoyl-carrier protein E2]-N6-octanoyl-L-lysine => Enzyme N6-(dihydrolipoyl)lysine. [Lipoyl-carrier protein E2]-N6-octanoyl-L-lysine + [Fe-S] cluster scaffold protein carrying a [4Fe-4S]2+ cluster + 2 S-Adenosyl-L-methionine + 2 Reduced [2Fe-2S] ferredoxin + 8 H+ <=> Enzyme N6-(dihydrolipoyl)lysine + [Fe-S] cluster scaffold protein + 2 Hydrogen sulfide + 4 Fe2+ + 2 L-Methionine + 2 5'-Deoxyadenosine + 2 Oxidized [2Fe-2S] ferredoxin (R12423, EC 2.8.1.8). Catalysed by lipoyl synthase: lipA (EI285_03460).
3) From the substrate of step 1: Octanoyl-[acp] => [Glycine cleavage system H]-N6-octanoyl-L-lysine. Octanoyl-[acp] + Glycine cleavage system H <=> [Glycine cleavage system H]-N6-octanoyl-L-lysine + Acyl-carrier protein (R12428, EC 2.3.1.181). Catalysed by lipoyl(octanoyl) transferase: EI285_03455.
4) [Glycine cleavage system H]-N6-octanoyl-L-lysine => Dihydrolipoylprotein. [Glycine cleavage system H]-N6-octanoyl-L-lysine + [Fe-S] cluster scaffold protein carrying a [4Fe-4S]2+ cluster + 2 S-Adenosyl-L-methionine + 2 Reduced [2Fe-2S] ferredoxin + 8 H+ <=> Dihydrolipoylprotein + [Fe-S] cluster scaffold protein + 2 Hydrogen sulfide + 4 Fe2+ + 2 L-Methionine + 2 5'-Deoxyadenosine + 2 Oxidized [2Fe-2S] ferredoxin (R12424, EC 2.8.1.8). Catalysed by lipoyl synthase: lipA.

Further reactions
* Demethylmenaquinol => Menaquinol. Demethylmenaquinol + S-Adenosyl-L-methionine <=> Menaquinol + S-Adenosyl-L-homocysteine (R09736, EC 2.1.1.163). Catalysed by demethylmenaquinone methyltransferase / 2-methoxy-6-polyprenyl-1,4-benzoquinol methylase: ubiE (EI285_01945).
* 4-Hydroxybenzoate + all-trans-Polyprenyl diphosphate => 4-Hydroxy-3-polyprenylbenzoate. all-trans-Polyprenyl diphosphate + 4-Hydroxybenzoate <=> 4-Hydroxy-3-polyprenylbenzoate + Diphosphate (R05000, EC 2.5.1.39). Catalysed by 4-hydroxybenzoate polyprenyltransferase: EI285_00295.
* 4-Hydroxy-3-polyprenylbenzoate => 2-Polyprenylphenol. 2-Polyprenylphenol + CO2 <=> 4-Hydroxy-3-polyprenylbenzoate (R04985, EC 4.1.1.98). Catalysed by 4-hydroxy-3-polyprenylbenzoate decarboxylase: EI285_08415; flavin prenyltransferase: EI285_02990.
* 2-Methoxy-6-all-trans-polyprenyl-1,4-benzoquinol => 5-Methoxy-2-methyl-3-(all-trans-polyprenyl)benzene-1,4-diol. S-Adenosyl-L-methionine + 2-Methoxy-6-all-trans-polyprenyl-1,4-benzoquinol <=> S-Adenosyl-L-homocysteine + 5-Methoxy-2-methyl-3-(all-trans-polyprenyl)benzene-1,4-diol (R09737, EC 2.1.1.201). Catalysed by demethylmenaquinone methyltransferase / 2-methoxy-6-polyprenyl-1,4-benzoquinol methylase: ubiE.
* Coproporphyrin III => Fe-coproporphyrin III. Fe-coproporphyrin III + 2 H+ <=> Coproporphyrin III + Fe2+ (R11329, EC 4.99.1.9). Catalysed by protoporphyrin/coproporphyrin ferrochelatase: EI285_07700.
* 7,8-Dihydroneopterin => 6-(Hydroxymethyl)-7,8-dihydropterin. 7,8-Dihydroneopterin <=> Glycolaldehyde + 6-(Hydroxymethyl)-7,8-dihydropterin (R03504, EC 4.1.2.25). Catalysed by 7,8-dihydroneopterin aldolase/epimerase/oxygenase: EI285_01250.
* 6-(Hydroxymethyl)-7,8-dihydropterin => Dihydropteroate. 6-(Hydroxymethyl)-7,8-dihydropterin + 4-Aminobenzoate <=> Dihydropteroate + H2O (R03066, EC 2.5.1.15). Catalysed by dihydropteroate synthase: folP (EI285_04965).
* 6-Hydroxymethyl-7,8-dihydropterin diphosphate => Dihydropteroate. 6-Hydroxymethyl-7,8-dihydropterin diphosphate + 4-Aminobenzoate <=> Diphosphate + Dihydropteroate (R03067, EC 2.5.1.15). Catalysed by dihydropteroate synthase: folP.
* Dihydropteroate => Dihydrofolate. ATP + Dihydropteroate + L-Glutamate <=> ADP + Orthophosphate + Dihydrofolate (R02237, EC 6.3.2.12, 6.3.2.17). Catalysed by dihydrofolate synthase / folylpolyglutamate synthase: EI285_01840.
* D-Glucose 1-phosphate => UDP-glucose. UTP + D-Glucose 1-phosphate <=> Diphosphate + UDP-glucose (R00289, EC 2.7.7.9). Catalysed by UTP--glucose-1-phosphate uridylyltransferase: galU (EI285_04370).
* UDP-glucose => UDP-glucuronate. UDP-glucose + H2O + 2 NAD+ <=> UDP-glucuronate + 2 NADH + 2 H+ (R00286, EC 1.1.1.22). Catalysed by UDPglucose 6-dehydrogenase: EI285_06740.
* 6-Amino-6-deoxyfutalosine => Futalosine. 6-Amino-6-deoxyfutalosine + H2O <=> Futalosine + Ammonia (R10695, EC 3.5.4.40). Catalysed by aminodeoxyfutalosine deaminase: EI285_07885.
* 8-Amino-7-(carboxyamino)nonanoate => Dethiobiotin. 8-Amino-7-(carboxyamino)nonanoate + ATP <=> Dethiobiotin + ADP + Orthophosphate (R12934, EC 6.3.3.3). Catalysed by dethiobiotin synthetase: bioD.
* Chorismate => 4-Amino-4-deoxychorismate. Chorismate + L-Glutamine <=> 4-Amino-4-deoxychorismate + L-Glutamate (R01716, EC 2.6.1.85). Catalysed by para-aminobenzoate synthetase component I: EI285_01540.
* 4-Amino-4-deoxychorismate => 4-Aminobenzoate. 4-Amino-4-deoxychorismate <=> 4-Aminobenzoate + Pyruvate (R05553, EC 4.1.3.38). Catalysed by 4-amino-4-deoxychorismate lyase: EI285_01545.
* GTP => 7,8-Dihydroneopterin 3'-triphosphate. GTP + H2O <=> 7,8-Dihydroneopterin 3'-triphosphate + Formate (R00424, EC 3.5.4.16). Catalysed by GTP cyclohydrolase IA: folE (EI285_07180); GTP cyclohydrolase I: EI285_08130.
* 7,8-Dihydroneopterin 3'-triphosphate => 6-Pyruvoyltetrahydropterin. 7,8-Dihydroneopterin 3'-triphosphate <=> 6-Pyruvoyltetrahydropterin + Triphosphate (R04286, EC 4.2.3.12). Catalysed by 6-pyruvoyltetrahydropterin/6-carboxytetrahydropterin synthase: EI285_01390.
* 4-Methyl-5-(2-phosphooxyethyl)thiazole + 4-Amino-5-hydroxymethyl-2-methylpyrimidine diphosphate => Thiamin monophosphate. 4-Amino-5-hydroxymethyl-2-methylpyrimidine diphosphate + 4-Methyl-5-(2-phosphooxyethyl)thiazole <=> Diphosphate + Thiamin monophosphate (R03223, EC 2.5.1.3). Catalysed by thiamine-phosphate pyrophosphorylase: EI285_02030.
* NAD+ => NADP+. ATP + NAD+ <=> ADP + NADP+ (R00104, EC 2.7.1.23). Catalysed by NAD+ kinase: EI285_08170.
* Tetrahydrofolate <=> THF-L-glutamate. ATP + Tetrahydrofolate + L-Glutamate <=> ADP + Orthophosphate + THF-L-glutamate (R00942, EC 6.3.2.17). Catalysed by dihydrofolate synthase / folylpolyglutamate synthase: EI285_01840.
* Thiamine => 5-(2-Hydroxyethyl)-4-methylthiazole + 4-Amino-5-hydroxymethyl-2-methylpyrimidine. Thiamine + H2O <=> 4-Amino-5-hydroxymethyl-2-methylpyrimidine + 5-(2-Hydroxyethyl)-4-methylthiazole + H+ (R02133, EC 3.5.99.2). Catalysed by thiaminase (transcriptional activator TenA): tenA (EI285_00370).
* 4-Amino-5-hydroxymethyl-2-methylpyrimidine => 4-Amino-2-methyl-5-(phosphooxymethyl)pyrimidine. ATP + 4-Amino-5-hydroxymethyl-2-methylpyrimidine <=> ADP + 4-Amino-2-methyl-5-(phosphooxymethyl)pyrimidine (R03471, EC 2.7.1.49). Catalysed by hydroxymethylpyrimidine/phosphomethylpyrimidine kinase: thiD.
* 5-(2-Hydroxyethyl)-4-methylthiazole => 4-Methyl-5-(2-phosphooxyethyl)thiazole. ATP + 5-(2-Hydroxyethyl)-4-methylthiazole <=> ADP + 4-Methyl-5-(2-phosphooxyethyl)thiazole (R04448, EC 2.7.1.50). Catalysed by hydroxyethylthiazole kinase: EI285_00405.
* Enzyme N6-(dihydrolipoyl)lysine <=> Enzyme N6-(lipoyl)lysine. Enzyme N6-(dihydrolipoyl)lysine + NAD+ <=> Enzyme N6-(lipoyl)lysine + NADH + H+ (R07618, EC 1.8.1.4). Catalysed by dihydrolipoyl dehydrogenase: lpdA (EI285_03440).
* L-Methionine => S-Adenosyl-L-methionine. Orthophosphate + Diphosphate + S-Adenosyl-L-methionine <=> ATP + L-Methionine + H2O (R00177, EC 2.5.1.6). Catalysed by S-adenosylmethionine synthetase: EI285_02020.
* L-Cysteine => [Enzyme]-S-sulfanylcysteine. [Enzyme]-cysteine + L-Cysteine <=> [Enzyme]-S-sulfanylcysteine + L-Alanine (R07460, EC 2.8.1.7). Catalysed by cysteine desulfurase: EI285_04585.
* THF-polyglutamate <=> THF-polyglutamate. ATP + THF-polyglutamate(n) + L-Glutamate <=> ADP + Orthophosphate + THF-polyglutamate(n+1) (R04241, EC 6.3.2.17). Catalysed by dihydrofolate synthase / folylpolyglutamate synthase: EI285_01840.

Other genes on the map
* folK (EI285_07900): 2-amino-4-hydroxy-6-hydroxymethyldihydropteridine diphosphokinase [K00950; EC 2.7.6.3]

Name of this pathway: Biosynthesis of cofactors - Aliarcobacter skirrowii
KEGG pathway ask01240
Class: Pathway map

Modules complete in this genome
* Adenine ribonucleotide biosynthesis, IMP => ADP,ATP (M00049)
* Pyrimidine ribonucleotide biosynthesis, UMP => UDP/UTP,CDP/CTP (M00052)
* NAD biosynthesis, aspartate => quinolinate => NAD (M00115)
* Coenzyme A biosynthesis, pantothenate => CoA (M00120)
* Heme biosynthesis, plants and bacteria, glutamate => heme (M00121)
* Biotin biosynthesis, pimeloyl-ACP/CoA => biotin (M00123)
* Molybdenum cofactor biosynthesis, GTP => molybdenum cofactor (M00880)
* Menaquinone biosynthesis, modified futalosine pathway (M00931)
